Microbial metabolism in diverse environments - Tyto alba (Barn owl)
KEGG pathway tala01120
Organism: Tyto alba (Barn owl) (Eukaryotes > Animals > Birds > Strigiformes)
Projected from a reference pathway through KEGG orthologs, so not all of it need apply to this organism.
Class: Pathway map

## Pentose phosphate pathway (Pentose phosphate cycle) (module M00004, complete in this genome)
1. beta-D-Glucose 6-phosphate <=> D-Glucono-1,5-lactone 6-phosphate. beta-D-Glucose 6-phosphate + NADP+ <=> D-Glucono-1,5-lactone 6-phosphate + NADPH + H+ (R02736, EC 1.1.1.363, 1.1.1.49). Catalysed by hexose-6-phosphate dehydrogenase: H6PD (104364568).
2. D-Glucono-1,5-lactone 6-phosphate <=> 6-Phospho-D-gluconate. D-Glucono-1,5-lactone 6-phosphate + H2O <=> 6-Phospho-D-gluconate (R02035, EC 3.1.1.31). Catalysed by 6-phosphogluconolactonase: PGLS (122154451).
3. 6-Phospho-D-gluconate <=> D-Ribulose 5-phosphate. 6-Phospho-D-gluconate + NADP+ <=> D-Ribulose 5-phosphate + CO2 + NADPH + H+ (R01528, EC 1.1.1.44). Catalysed by 6-phosphogluconate dehydrogenase: PGD (104355612). Alternatively: 6-Phospho-D-gluconate + NAD+ <=> D-Ribulose 5-phosphate + CO2 + NADH + H+ (R10221, EC 1.1.1.343). Catalysed by 6-phosphogluconate dehydrogenase: PGD.
4. D-Ribulose 5-phosphate <=> D-Xylulose 5-phosphate (R01529, EC 5.1.3.1). Catalysed by ribulose-phosphate 3-epimerase: RPE (104362015).
5. From the product of step 3: D-Ribulose 5-phosphate <=> D-Ribose 5-phosphate. D-Ribose 5-phosphate <=> D-Ribulose 5-phosphate (R01056, EC 5.3.1.6). Catalysed by ribose 5-phosphate isomerase A: RPIA (104361719).
6. D-Ribose 5-phosphate + D-Xylulose 5-phosphate <=> Sedoheptulose 7-phosphate + D-Glyceraldehyde 3-phosphate. Sedoheptulose 7-phosphate + D-Glyceraldehyde 3-phosphate <=> D-Ribose 5-phosphate + D-Xylulose 5-phosphate (R01641, EC 2.2.1.1). Catalysed by transketolase: TKT (104368592).
7. Sedoheptulose 7-phosphate + D-Glyceraldehyde 3-phosphate <=> D-Erythrose 4-phosphate + D-Fructose 6-phosphate (R08575, EC 2.2.1.2). Catalysed by transaldolase: TALDO1 (104366238).
8. D-Erythrose 4-phosphate + D-Xylulose 5-phosphate <=> D-Fructose 6-phosphate + D-Glyceraldehyde 3-phosphate. D-Fructose 6-phosphate + D-Glyceraldehyde 3-phosphate <=> D-Erythrose 4-phosphate + D-Xylulose 5-phosphate (R01067, EC 2.2.1.1). Catalysed by transketolase: TKT.
9. D-Fructose 6-phosphate <=> alpha-D-Glucose 6-phosphate. alpha-D-Glucose 6-phosphate <=> D-Fructose 6-phosphate (R13199, EC 5.3.1.9). Catalysed by glucose-6-phosphate isomerase: GPI (104355781).
10. alpha-D-Glucose 6-phosphate <=> beta-D-Glucose 6-phosphate (R02739, EC 5.3.1.9). Catalysed by glucose-6-phosphate isomerase: GPI.

## Reductive pentose phosphate cycle (Calvin cycle) (module M00165, partly present)
1. CO2 + D-Ribulose 1,5-bisphosphate <=> 3-Phospho-D-glycerate. Reaction R00024. No gene is listed for this step.
2. 3-Phospho-D-glycerate <=> 3-Phospho-D-glyceroyl phosphate. ATP + 3-Phospho-D-glycerate <=> ADP + 3-Phospho-D-glyceroyl phosphate (R01512, EC 2.7.2.3). Catalysed by phosphoglycerate kinase: PGK1 (104363623).
3. 3-Phospho-D-glyceroyl phosphate <=> D-Glyceraldehyde 3-phosphate. D-Glyceraldehyde 3-phosphate + Orthophosphate + NAD+ <=> 3-Phospho-D-glyceroyl phosphate + NADH + H+ (R01061, EC 1.2.1.12). Catalysed by glyceraldehyde 3-phosphate dehydrogenase (phosphorylating): GAPDH (104358802).
4. D-Glyceraldehyde 3-phosphate <=> Glycerone phosphate (R01015, EC 5.3.1.1). Catalysed by triosephosphate isomerase (TIM): TPI1 (104361988).
5. D-Glyceraldehyde 3-phosphate + Glycerone phosphate <=> D-Fructose 1,6-bisphosphate. D-Fructose 1,6-bisphosphate <=> Glycerone phosphate + D-Glyceraldehyde 3-phosphate (R01068, EC 4.1.2.13). Catalysed by fructose-bisphosphate aldolase, class I: ALDOB (104367288), ALDOC (116964514).
6. D-Fructose 1,6-bisphosphate <=> D-Fructose 6-phosphate. D-Fructose 1,6-bisphosphate + H2O <=> D-Fructose 6-phosphate + Orthophosphate (R00762, EC 3.1.3.11). Catalysed by fructose-1,6-bisphosphatase I: FBP1 (104364511), 104367487.
7. D-Fructose 6-phosphate + D-Glyceraldehyde 3-phosphate <=> D-Erythrose 4-phosphate + D-Xylulose 5-phosphate. Reaction R01067 (TKT), as in step 8 of module M00004.
8. D-Erythrose 4-phosphate + Glycerone phosphate <=> Sedoheptulose 1,7-bisphosphate. Sedoheptulose 1,7-bisphosphate <=> Glycerone phosphate + D-Erythrose 4-phosphate (R01829, EC 4.1.2.13). Catalysed by fructose-bisphosphate aldolase, class I: ALDOB, ALDOC.
9. From the product of step 7: D-Erythrose 4-phosphate + D-Fructose 6-phosphate <=> Sedoheptulose 7-phosphate + D-Glyceraldehyde 3-phosphate. Reaction R08575 (TALDO1), as in step 7 of module M00004.
10. From the product of step 8: Sedoheptulose 1,7-bisphosphate <=> Sedoheptulose 7-phosphate. Reaction R01845. No gene is listed for this step.
11. Sedoheptulose 7-phosphate + D-Glyceraldehyde 3-phosphate <=> D-Ribose 5-phosphate + D-Xylulose 5-phosphate. Reaction R01641 (TKT), as in step 6 of module M00004.
12. D-Ribose 5-phosphate <=> D-Ribulose 5-phosphate. Reaction R01056 (RPIA), as in step 5 of module M00004.
13. From the product of step 11: D-Xylulose 5-phosphate <=> D-Ribulose 5-phosphate. Reaction R01529 (RPE), as in step 4 of module M00004.
14. D-Ribulose 5-phosphate <=> D-Ribulose 1,5-bisphosphate. Reaction R01523. No gene is listed for this step.

## Further reactions
Acetyl-CoA <=> Malonyl-CoA. ATP + Acetyl-CoA + HCO3- <=> ADP + Orthophosphate + Malonyl-CoA (R00742, EC 6.4.1.2). Catalysed by acetyl-CoA carboxylase / biotin carboxylase 2: ACACB (104361116); acetyl-CoA carboxylase / biotin carboxylase 1: ACACA (104367527).
3-Hydroxypropionyl-CoA <=> Propenoyl-CoA. 3-Hydroxypropionyl-CoA <=> Propenoyl-CoA + H2O (R03045, EC 4.2.1.17). Catalysed by enoyl-CoA hydratase: ECHS1 (116960098); enoyl-CoA hydratase / 3-hydroxyacyl-CoA dehydrogenase / 3,2-trans-enoyl-CoA isomerase: EHHADH (104358391); enoyl-CoA hydratase / long-chain 3-hydroxyacyl-CoA dehydrogenase: HADHA (104358376).
Propanoyl-CoA <=> (S)-Methylmalonyl-CoA. ATP + Propanoyl-CoA + HCO3- <=> ADP + Orthophosphate + (S)-Methylmalonyl-CoA (R01859, EC 6.4.1.3). Catalysed by propionyl-CoA carboxylase alpha subunit: PCCA (104358572); propionyl-CoA carboxylase beta subunit: PCCB (104363945).
(S)-Methylmalonyl-CoA <=> (R)-Methylmalonyl-CoA. (R)-Methylmalonyl-CoA <=> (S)-Methylmalonyl-CoA (R02765, EC 5.1.99.1). Catalysed by methylmalonyl-CoA/ethylmalonyl-CoA epimerase: MCEE (104356706).
(R)-Methylmalonyl-CoA <=> Succinyl-CoA (R00833, EC 5.4.99.2). Catalysed by methylmalonyl-CoA mutase: MMUT (104356222).
Succinate <=> Fumarate. Quinone + Succinate <=> Hydroquinone + Fumarate (R02164, EC 1.3.5.1). Catalysed by succinate dehydrogenase (ubiquinone) flavoprotein subunit: SDHA (104361412); succinate dehydrogenase (ubiquinone) cytochrome b560 subunit: 104368347, 122152394; succinate dehydrogenase (ubiquinone) membrane anchor subunit: SDHD (104368659).
Fumarate <=> (S)-Malate. (S)-Malate <=> Fumarate + H2O (R01082, EC 4.2.1.2). Catalysed by fumarate hydratase, class II: FH (104355971).
Crotonoyl-CoA <=> (S)-3-Hydroxybutanoyl-CoA. (S)-3-Hydroxybutanoyl-CoA <=> Crotonoyl-CoA + H2O (R03026, EC 4.2.1.17). Catalysed by enoyl-CoA hydratase: ECHS1; enoyl-CoA hydratase / 3-hydroxyacyl-CoA dehydrogenase / 3,2-trans-enoyl-CoA isomerase: EHHADH; enoyl-CoA hydratase / long-chain 3-hydroxyacyl-CoA dehydrogenase: HADHA.
(S)-3-Hydroxybutanoyl-CoA <=> Acetoacetyl-CoA. (S)-3-Hydroxybutanoyl-CoA + NAD+ <=> Acetoacetyl-CoA + NADH + H+ (R01975, EC 1.1.1.35). Catalysed by 3-hydroxyacyl-CoA dehydrogenase: HADH (104357710); enoyl-CoA hydratase / 3-hydroxyacyl-CoA dehydrogenase / 3,2-trans-enoyl-CoA isomerase: EHHADH.
Acetoacetyl-CoA <=> Acetyl-CoA. 2 Acetyl-CoA <=> CoA + Acetoacetyl-CoA (R00238, EC 2.3.1.9). Catalysed by acetyl-CoA C-acetyltransferase: ACAT2 (104356014), ACAT1 (104356949).
Oxaloacetate <=> (S)-Malate. (S)-Malate + NAD+ <=> Oxaloacetate + NADH + H+ (R00342, EC 1.1.1.37). Catalysed by malate dehydrogenase: MDH1 (104360336); malate dehydrogenase: MDH2 (104359845).
2-Oxoglutarate <=> Isocitrate. Isocitrate + NADP+ <=> 2-Oxoglutarate + CO2 + NADPH + H+ (R00267, EC 1.1.1.42). Catalysed by isocitrate dehydrogenase: IDH1 (104359479), IDH2 (116959216).
Isocitrate <=> cis-Aconitate. Isocitrate <=> cis-Aconitate + H2O (R01900, EC 4.2.1.3). Catalysed by aconitate hydratase: ACO2 (104363122), ACO1 (104363444).
cis-Aconitate <=> Citrate. Citrate <=> cis-Aconitate + H2O (R01325, EC 4.2.1.3). Catalysed by aconitate hydratase: ACO2, ACO1.
Citrate <=> Acetyl-CoA. ATP + Citrate + CoA <=> ADP + Orthophosphate + Acetyl-CoA + Oxaloacetate (R00352, EC 2.3.3.8). Catalysed by ATP citrate (pro-S)-lyase: ACLY (104365621).
(2S)-Ethylmalonyl-CoA <=> (2R)-Ethylmalonyl-CoA (R09979, EC 5.1.99.1). Catalysed by methylmalonyl-CoA/ethylmalonyl-CoA epimerase: MCEE.
Oxaloacetate + Acetyl-CoA <=> Citrate. Citrate + CoA <=> Acetyl-CoA + H2O + Oxaloacetate (R00351, EC 2.3.3.1). Catalysed by citrate synthase: CS (116963077).
Isocitrate <=> Oxalosuccinate. Isocitrate + NADP+ <=> Oxalosuccinate + NADPH + H+ (R01899, EC 1.1.1.42). Catalysed by isocitrate dehydrogenase: IDH1, IDH2.
Oxalosuccinate <=> 2-Oxoglutarate. Oxalosuccinate <=> 2-Oxoglutarate + CO2 (R00268, EC 1.1.1.42). Catalysed by isocitrate dehydrogenase: IDH1, IDH2.
2-Oxoglutarate <=> L-Glutamate. L-Glutamate + NADP+ + H2O <=> 2-Oxoglutarate + Ammonia + NADPH + H+ (R00248, EC 1.4.1.3). Catalysed by glutamate dehydrogenase (NAD(P)+): 104355535, GLUD1 (104365842).
Glutaryl-CoA <=> Crotonoyl-CoA. Glutaryl-CoA + Electron-transferring flavoprotein <=> Crotonoyl-CoA + Reduced electron-transferring flavoprotein + CO2 (R02488, EC 1.3.8.6). Catalysed by glutaryl-CoA dehydrogenase: GCDH (116963484).
L-2-Aminoadipate <=> 2-Oxoadipate. L-2-Aminoadipate + 2-Oxoglutarate <=> 2-Oxoadipate + L-Glutamate (R01939, EC 2.6.1.39). Catalysed by kynurenine/2-aminoadipate aminotransferase: AADAT (104368964).
Glycine <=> L-Serine. 5,10-Methylenetetrahydrofolate + Glycine + H2O <=> Tetrahydrofolate + L-Serine (R00945, EC 2.1.2.1). Catalysed by glycine hydroxymethyltransferase: SHMT1 (104365917), SHMT2 (116962812).
L-Serine <=> Hydroxypyruvate. L-Serine + Glyoxylate <=> Hydroxypyruvate + Glycine (R00588, EC 2.6.1.45). Catalysed by alanine-glyoxylate transaminase / serine-glyoxylate transaminase / serine-pyruvate transaminase: AGXT (104359504).
Hydroxypyruvate <=> D-Glycerate. D-Glycerate + NAD+ <=> Hydroxypyruvate + NADH + H+ (R01388, EC 1.1.1.81). Catalysed by glyoxylate/hydroxypyruvate reductase: GRHPR (116965342).
D-Glycerate <=> 2-Phospho-D-glycerate. D-Glycerate + ATP <=> 2-Phospho-D-glycerate + ADP (R08572, EC 2.7.1.165). Catalysed by glycerate 2-kinase: GLYCTK (104361237).
2-Phospho-D-glycerate <=> Phosphoenolpyruvate. 2-Phospho-D-glycerate <=> Phosphoenolpyruvate + H2O (R00658, EC 4.2.1.11). Catalysed by enolase 1/2/3: ENO1 (104359081), ENO2 (104366982).
5-Carboxy-2-pentenoyl-CoA <=> (3S)-3-Hydroxyadipyl-CoA. 5-Carboxy-2-pentenoyl-CoA + H2O <=> (3S)-3-Hydroxyadipyl-CoA (R06942, EC 4.2.1.17). Catalysed by enoyl-CoA hydratase: ECHS1; enoyl-CoA hydratase / 3-hydroxyacyl-CoA dehydrogenase / 3,2-trans-enoyl-CoA isomerase: EHHADH; enoyl-CoA hydratase / long-chain 3-hydroxyacyl-CoA dehydrogenase: HADHA.
(3S)-3-Hydroxyadipyl-CoA <=> 3-Oxoadipyl-CoA. (3S)-3-Hydroxyadipyl-CoA + NAD+ <=> 3-Oxoadipyl-CoA + NADH + H+ (R06941, EC 1.1.1.35). Catalysed by 3-hydroxyacyl-CoA dehydrogenase: HADH; enoyl-CoA hydratase / 3-hydroxyacyl-CoA dehydrogenase / 3,2-trans-enoyl-CoA isomerase: EHHADH.
Oxaloacetate <=> L-Aspartate. L-Aspartate + 2-Oxoglutarate <=> Oxaloacetate + L-Glutamate (R00355, EC 2.6.1.1). Catalysed by aspartate aminotransferase, cytoplasmic: GOT1 (104365539); aspartate aminotransferase, mitochondrial: GOT2 (104362902).
Pyruvate <=> L-Alanine. L-Alanine + 2-Oxoglutarate <=> Pyruvate + L-Glutamate (R00258, EC 2.6.1.2). Catalysed by alanine transaminase: GPT2 (104356054).
Acetate <=> Acetyl-CoA. ATP + Acetate + CoA <=> AMP + Diphosphate + Acetyl-CoA (R00235, EC 6.2.1.1). Catalysed by acetyl-CoA synthetase: ACSS1 (104359352), ACSS2 (104368406).
Formate + Tetrahydrofolate <=> 10-Formyltetrahydrofolate. Tetrahydrofolate + Formate + ATP <=> ADP + Orthophosphate + 10-Formyltetrahydrofolate (R00943, EC 6.3.4.3). Catalysed by methylenetetrahydrofolate dehydrogenase (NADP+) / methenyltetrahydrofolate cyclohydrolase / formyltetrahydrofolate synthetase: MTHFD1 (104355634).
10-Formyltetrahydrofolate <=> 5,10-Methenyltetrahydrofolate. 5,10-Methenyltetrahydrofolate + H2O <=> 10-Formyltetrahydrofolate + H+ (R01655, EC 3.5.4.9). Catalysed by methylenetetrahydrofolate dehydrogenase (NADP+) / methenyltetrahydrofolate cyclohydrolase / formyltetrahydrofolate synthetase: MTHFD1.
5,10-Methenyltetrahydrofolate <=> 5,10-Methylenetetrahydrofolate. 5,10-Methylenetetrahydrofolate + NADP+ <=> 5,10-Methenyltetrahydrofolate + NADPH (R01220, EC 1.5.1.5). Catalysed by methylenetetrahydrofolate dehydrogenase (NADP+) / methenyltetrahydrofolate cyclohydrolase / formyltetrahydrofolate synthetase: MTHFD1.
(2R)-3-Sulfolactate <=> 3-Sulfopyruvate. (2R)-3-Sulfolactate + NAD+ <=> 3-Sulfopyruvate + NADH + H+ (R07136, EC 1.1.1.37). Catalysed by malate dehydrogenase: MDH1; malate dehydrogenase: MDH2.
3-Oxopropanoate <=> Acetyl-CoA. 3-Oxopropanoate + CoA + NAD+ <=> Acetyl-CoA + CO2 + NADH + H+ (R00705, EC 1.2.1.18, 1.2.1.27). Catalysed by malonate-semialdehyde dehydrogenase (acetylating) / methylmalonate-semialdehyde dehydrogenase: ALDH6A1 (104369167).
3-Oxopropanoate <=> Acetyl-CoA. 3-Oxopropanoate + CoA + NADP+ <=> Acetyl-CoA + CO2 + NADPH + H+ (R00706, EC 1.2.1.18). Catalysed by malonate-semialdehyde dehydrogenase (acetylating) / methylmalonate-semialdehyde dehydrogenase: ALDH6A1.
Glycerone <=> Glycerone phosphate. ATP + Glycerone <=> ADP + Glycerone phosphate (R01011, EC 2.7.1.29). Catalysed by triose/dihydroxyacetone kinase / FAD-AMP lyase (cyclizing): TKFC (116961862).
D-Fructose 6-phosphate <=> D-Fructose 1,6-bisphosphate. ATP + D-Fructose 6-phosphate <=> ADP + D-Fructose 1,6-bisphosphate (R00756, EC 2.7.1.11). Catalysed by 6-phosphofructokinase 1: PFKP (104358699), PFKM (116960067), PFKL (116961479).
(S)-Malate <=> Pyruvate + CO2. (S)-Malate + NADP+ <=> Pyruvate + CO2 + NADPH + H+ (R00216, EC 1.1.1.40). Catalysed by malate dehydrogenase (oxaloacetate-decarboxylating)(NADP+): ME3 (104358617), ME1 (104368978).
Sulfate <=> Adenylyl sulfate. ATP + Sulfate <=> Diphosphate + Adenylyl sulfate (R00529, EC 2.7.7.4). Catalysed by 3'-phosphoadenosine 5'-phosphosulfate synthase: PAPSS1 (104356983), PAPSS2 (104359161).
Adenylyl sulfate <=> 3'-Phosphoadenylyl sulfate. ATP + Adenylyl sulfate <=> ADP + 3'-Phosphoadenylyl sulfate (R00509, EC 2.7.1.25). Catalysed by 3'-phosphoadenosine 5'-phosphosulfate synthase: PAPSS1, PAPSS2.
Acetaldehyde <=> Acetate. Acetaldehyde + NAD+ + H2O <=> Acetate + NADH + H+ (R00710, EC 1.2.1.3). Catalysed by aldehyde dehydrogenase (NAD+): 104367462, 104367463, ALDH2 (104368500), ALDH16A1 (116964693); aldehyde dehydrogenase family 9 member A1: ALDH9A1 (104368445); aldehyde dehydrogenase family 7 member A1: ALDH7A1 (104360643).
Acetaldehyde <=> Acetate. Acetaldehyde + NADP+ + H2O <=> Acetate + NADPH + H+ (R00711, EC 1.2.1.5). Catalysed by aldehyde dehydrogenase (NAD(P)+): ALDH3B1 (104367834), 116961870.
Ethylene oxide <=> Ethylene glycol. Ethylene oxide + H2O <=> Ethylene glycol (R05842, EC 3.3.2.10). Catalysed by soluble epoxide hydrolase / lipid-phosphate phosphatase: EPHX2 (116959311).
Glycolate <=> Glyoxylate. Glycolate + NADP+ <=> Glyoxylate + NADPH + H+ (R00465, EC 1.1.1.79). Catalysed by glyoxylate/hydroxypyruvate reductase: GRHPR.
Glycolate <=> Glyoxylate. Glycolate + Oxygen <=> Glyoxylate + Hydrogen peroxide (R00475, EC 1.1.3.15). Catalysed by (S)-2-hydroxy-acid oxidase: HAO1 (104357299), HAO2 (104364774).
Succinate <=> Succinyl-CoA. ITP + Succinate + CoA <=> IDP + Orthophosphate + Succinyl-CoA (R00727, EC 6.2.1.4). Catalysed by succinyl-CoA synthetase alpha subunit: SUCLG1 (104356132); succinyl-CoA synthetase beta subunit: SUCLG2 (104359294), SUCLA2 (104366060).
Fumarate + Acetoacetate <=> 4-Fumarylacetoacetate. Acetoacetate + Fumarate <=> 4-Fumarylacetoacetate + H2O (R01364, EC 3.7.1.2). Catalysed by fumarylacetoacetase: FAH (104363356).
Pyruvate <=> Phosphoenolpyruvate. ATP + Pyruvate <=> ADP + Phosphoenolpyruvate (R00200, EC 2.7.1.40). Catalysed by pyruvate kinase: PKM (104357317).
Pyruvate <=> Acetyl-CoA. Pyruvate + CoA + NAD+ <=> Acetyl-CoA + CO2 + NADH + H+ (R00209, EC 1.2.1.104). Catalysed by pyruvate dehydrogenase E1 component subunit alpha: PDHA1 (104369371); pyruvate dehydrogenase E1 component subunit beta: PDHB (104356134); dihydrolipoyl dehydrogenase: DLD (104364932); pyruvate dehydrogenase E2 component (dihydrolipoyllysine-residue acetyltransferase): DLAT (104361504).
Succinate semialdehyde <=> Succinate. Succinate semialdehyde + NAD+ + H2O <=> Succinate + NADH + H+ (R00713, EC 1.2.1.24). Catalysed by succinate-semialdehyde dehydrogenase: ALDH5A1 (104367317).
Oxaloacetate <=> Phosphoenolpyruvate. GTP + Oxaloacetate <=> GDP + Phosphoenolpyruvate + CO2 (R00431, EC 4.1.1.32). Catalysed by phosphoenolpyruvate carboxykinase (GTP): PCK1 (104357874).
Oxaloacetate <=> Phosphoenolpyruvate. ITP + Oxaloacetate <=> IDP + Phosphoenolpyruvate + CO2 (R00726, EC 4.1.1.32). Catalysed by phosphoenolpyruvate carboxykinase (GTP): PCK1.
L-Glutamate <=> 2-Oxoglutarate. L-Glutamate + NAD+ + H2O <=> 2-Oxoglutarate + Ammonia + NADH + H+ (R00243, EC 1.4.1.3). Catalysed by glutamate dehydrogenase (NAD(P)+): 104355535, GLUD1.
2-Oxoglutarate <=> Succinyl-CoA. 2-Oxoglutarate + CoA + NAD+ <=> Succinyl-CoA + CO2 + NADH + H+ (R08549, EC 1.2.1.105). Catalysed by 2-oxoglutarate dehydrogenase E1 component: OGDHL (104359070), OGDH (104361034); dihydrolipoyl dehydrogenase: DLD; 2-oxoglutarate dehydrogenase E2 component (dihydrolipoamide succinyltransferase): DLST (104367067).
L-Glutamate <=> 4-Aminobutanoate. L-Glutamate <=> 4-Aminobutanoate + CO2 (R00261, EC 4.1.1.15). Catalysed by glutamate decarboxylase: GAD2 (104357802), GAD1 (104361663).
4-Aminobutanoate <=> Succinate semialdehyde. 4-Aminobutanoate + 2-Oxoglutarate <=> Succinate semialdehyde + L-Glutamate (R01648, EC 2.6.1.19). Catalysed by 4-aminobutyrate aminotransferase / (S)-3-amino-2-methylpropionate transaminase: ABAT (104367653).
L-Glutamate <=> L-Glutamyl-tRNA(Glu). tRNA(Glu) + L-Glutamate + ATP <=> L-Glutamyl-tRNA(Glu) + Diphosphate + AMP (R05578, EC 6.1.1.17). Catalysed by glutamyl-tRNA synthetase: 104360874, EARS2 (122153973); bifunctional glutamyl/prolyl-tRNA synthetase: EPRS1 (104363900).
5-Aminolevulinate <=> Porphobilinogen. 2 5-Aminolevulinate <=> Porphobilinogen + 2 H2O (R00036, EC 4.2.1.24). Catalysed by porphobilinogen synthase: ALAD (104365257).
Porphobilinogen <=> Hydroxymethylbilane. 4 Porphobilinogen + H2O <=> Hydroxymethylbilane + 4 Ammonia (R00084, EC 2.5.1.61). Catalysed by hydroxymethylbilane synthase: HMBS (104367683).
Hydroxymethylbilane <=> Uroporphyrinogen III. Hydroxymethylbilane <=> Uroporphyrinogen III + H2O (R03165, EC 4.2.1.75). Catalysed by uroporphyrinogen-III synthase: UROS (104364782).
Isocitrate <=> 2-Oxoglutarate. Isocitrate + NAD+ <=> 2-Oxoglutarate + CO2 + NADH + H+ (R00709, EC 1.1.1.41). Catalysed by isocitrate dehydrogenase (NAD+): IDH3A (104361010).
3-Phospho-D-glycerate <=> 3-Phosphonooxypyruvate. 3-Phospho-D-glycerate + NAD+ <=> 3-Phosphonooxypyruvate + NADH + H+ (R01513, EC 1.1.1.95). Catalysed by D-3-phosphoglycerate dehydrogenase / 2-oxoglutarate reductase: PHGDH (116963111).
D-Ribose 5-phosphate <=> 5-Phospho-alpha-D-ribose 1-diphosphate. ATP + D-Ribose 5-phosphate <=> AMP + 5-Phospho-alpha-D-ribose 1-diphosphate (R01049, EC 2.7.6.1). Catalysed by ribose-phosphate pyrophosphokinase: PRPS2 (104363256), PRPS1 (104368853).
L-Pipecolate <=> (S)-2,3,4,5-Tetrahydropyridine-2-carboxylate. L-Pipecolate + Oxygen <=> (S)-2,3,4,5-Tetrahydropyridine-2-carboxylate + Hydrogen peroxide (R02204, EC 1.5.3.7). Catalysed by sarcosine oxidase / L-pipecolate oxidase: PIPOX (116965308).
L-2-Aminoadipate 6-semialdehyde <=> L-2-Aminoadipate. L-2-Aminoadipate 6-semialdehyde + NAD+ + H2O <=> L-2-Aminoadipate + NADH + H+ (R03102, EC 1.2.1.31). Catalysed by aldehyde dehydrogenase family 7 member A1: ALDH7A1.
L-2-Aminoadipate 6-semialdehyde <=> L-2-Aminoadipate. L-2-Aminoadipate 6-semialdehyde + NADP+ + H2O <=> L-2-Aminoadipate + NADPH + H+ (R03103, EC 1.2.1.31). Catalysed by aldehyde dehydrogenase family 7 member A1: ALDH7A1.
L-Serine <=> 5,10-Methylenetetrahydromethanopterin. L-Serine + 5,6,7,8-Tetrahydromethanopterin <=> 5,10-Methylenetetrahydromethanopterin + Glycine + H2O (R09099, EC 2.1.2.1). Catalysed by glycine hydroxymethyltransferase: SHMT1, SHMT2.
2-Phospho-D-glycerate <=> 3-Phospho-D-glycerate (R01518, EC 5.4.2.11). Catalysed by 2,3-bisphosphoglycerate-dependent phosphoglycerate mutase: PGAM1 (104358123); bisphosphoglycerate/phosphoglycerate mutase: BPGM (104361469).
alpha-D-Glucose 6-phosphate <=> beta-D-Fructose 6-phosphate (R02740, EC 5.3.1.9). Catalysed by glucose-6-phosphate isomerase: GPI.
Homogentisate <=> 4-Maleylacetoacetate. Homogentisate + Oxygen <=> 4-Maleylacetoacetate (R02519, EC 1.13.11.5). Catalysed by homogentisate 1,2-dioxygenase: HGD (104359368).
4-Maleylacetoacetate <=> 4-Fumarylacetoacetate (R03181, EC 5.2.1.2). Catalysed by maleylacetoacetate isomerase: GSTZ1 (104359911).
3-Fumarylpyruvate <=> Fumarate + Pyruvate. 3-Fumarylpyruvate + H2O <=> Fumarate + Pyruvate (R01085, EC 3.7.1.5). Catalysed by acylpyruvate hydrolase: FAHD1 (104361455).
Gentisate aldehyde <=> 2,5-Dihydroxybenzoate. 2,5-Dihydroxybenzoate + Hydrogen peroxide <=> Gentisate aldehyde + Oxygen + H2O (R02657, EC 1.2.3.1). Catalysed by aldehyde oxidase: 104368060.
S-(Hydroxymethyl)glutathione <=> S-Formylglutathione. S-(Hydroxymethyl)glutathione + NAD+ <=> S-Formylglutathione + NADH + H+ (R06983, EC 1.1.1.284). Catalysed by S-(hydroxymethyl)glutathione dehydrogenase / alcohol dehydrogenase: 104368469.
S-Formylglutathione <=> Formate. S-Formylglutathione + H2O <=> Formate + Glutathione (R00527, EC 3.1.2.12). Catalysed by S-formylglutathione hydrolase: ESD (104364411).
5-Methyltetrahydrofolate <=> 5,10-Methylenetetrahydrofolate. 5-Methyltetrahydrofolate + NADP+ <=> 5,10-Methylenetetrahydrofolate + NADPH + H+ (R01224, EC 1.5.1.53). Catalysed by methylenetetrahydrofolate reductase (NADPH): MTHFR (104368439).
D-Gluconic acid <=> 6-Phospho-D-gluconate. ATP + D-Gluconic acid <=> ADP + 6-Phospho-D-gluconate (R01737, EC 2.7.1.12). Catalysed by gluconokinase: IDNK (104366872).
Xanthine <=> Urate. Xanthine + NAD+ + H2O <=> Urate + NADH + H+ (R02103, EC 1.17.1.4). Catalysed by xanthine dehydrogenase/oxidase: XDH (104360092).
Ammonia <=> L-Glutamine. ATP + L-Glutamate + Ammonia <=> ADP + Orthophosphate + L-Glutamine (R00253, EC 6.3.1.2). Catalysed by glutamine synthetase: GLUL (104362547), 116963438.
3'-Phosphoadenylyl sulfate <=> Adenylyl sulfate. 3'-Phosphoadenylyl sulfate + H2O <=> Adenylyl sulfate + Orthophosphate (R00508, EC 3.1.3.7). Catalysed by 3'(2'), 5'-bisphosphate nucleotidase: BPNT1 (104369073); Golgi-resident PAP phosphatase: BPNT2 (104356876).
Sulfite <=> Sulfate. Sulfite + Oxygen + H2O <=> Sulfate + Hydrogen peroxide (R00533, EC 1.8.3.1). Catalysed by sulfite oxidase: SUOX (116961450).
Hydrogen sulfide <=> S-Sulfanylglutathione. Hydrogen sulfide + Glutathione + Quinone <=> S-Sulfanylglutathione + Hydroquinone (R11929, EC 1.8.5.8). Catalysed by eukaryotic sulfide quinone oxidoreductase: SQOR (104355573).
Methanethiol <=> Hydrogen sulfide. Methanethiol + Oxygen + H2O <=> Hydrogen sulfide + Formaldehyde + Hydrogen peroxide (R01851, EC 1.8.3.4). Catalysed by methanethiol oxidase: 104358375, 104364922, 116963754, 122152610, 122152611, 122152612, 122152619.
Thiosulfate <=> Sulfite. Thiosulfate + Cyanide ion <=> Sulfite + Thiocyanate (R01931, EC 2.8.1.1). Catalysed by thiosulfate/3-mercaptopyruvate sulfurtransferase: TST (104361823), 104362147.
Carbamoyl phosphate <=> Ammonia + CO2. 2 ATP + Ammonia + CO2 + H2O <=> 2 ADP + Orthophosphate + Carbamoyl phosphate (R00149, EC 6.3.4.16). Catalysed by carbamoyl-phosphate synthase (ammonia): CPS1 (104368683).
D-Glucose 1-phosphate <=> UDP-glucose. UTP + D-Glucose 1-phosphate <=> Diphosphate + UDP-glucose (R00289, EC 2.7.7.9). Catalysed by UTP--glucose-1-phosphate uridylyltransferase: UGP2 (104357019).
UDP-glucose <=> UDP-glucuronate. UDP-glucose + H2O + 2 NAD+ <=> UDP-glucuronate + 2 NADH + 2 H+ (R00286, EC 1.1.1.22). Catalysed by UDPglucose 6-dehydrogenase: UGDH (104355874).
O-Phospho-L-serine <=> L-Serine. O-Phospho-L-serine + H2O <=> L-Serine + Orthophosphate (R00582, EC 3.1.3.3). Catalysed by phosphoserine phosphatase: PSPH (104365309).
Ethanol <=> Acetaldehyde. Ethanol + NADP+ <=> Acetaldehyde + NADPH + H+ (R00746, EC 1.1.1.2). Catalysed by alcohol dehydrogenase (NADP+): AKR1A1 (104360899).
Ethanol <=> Acetaldehyde. Ethanol + NAD+ <=> Acetaldehyde + NADH + H+ (R00754, EC 1.1.1.1). Catalysed by S-(hydroxymethyl)glutathione dehydrogenase / alcohol dehydrogenase: 104368469.
D-Fructose <=> D-Fructose 1-phosphate. ATP + D-Fructose <=> ADP + D-Fructose 1-phosphate (R00866, EC 2.7.1.3). Catalysed by ketohexokinase: KHK (122154502).
D-Fructose 1-phosphate <=> Glycerone phosphate. D-Fructose 1-phosphate <=> Glycerone phosphate + D-Glyceraldehyde (R02568, EC 4.1.2.13). Catalysed by fructose-bisphosphate aldolase, class I: ALDOB, ALDOC.
alpha-D-Glucose <=> beta-D-Glucose (R01602, EC 5.1.3.3). Catalysed by aldose 1-epimerase: GALM (104368436).
D-Glucono-1,5-lactone <=> D-Gluconic acid. D-Glucono-1,5-lactone + H2O <=> D-Gluconic acid (R01519, EC 3.1.1.17). Catalysed by gluconolactonase: 104357622, 104368274.
beta-D-Glucose <=> beta-D-Glucose 6-phosphate. ATP + beta-D-Glucose <=> ADP + beta-D-Glucose 6-phosphate (R01600, EC 2.7.1.1, 2.7.1.2). Catalysed by hexokinase: HK3 (104357108), HKDC1 (104360392), HK1 (104365546), 104368811; glucokinase: GCK (104368397).
beta-D-Glucose <=> beta-D-Glucose 6-phosphate. beta-D-Glucose + ADP <=> beta-D-Glucose 6-phosphate + AMP (R09086, EC 2.7.1.147). Catalysed by ADP-dependent glucokinase: ADPGK (104361962).
alpha-D-Glucose <=> alpha-D-Glucose 6-phosphate. ATP + alpha-D-Glucose <=> ADP + alpha-D-Glucose 6-phosphate (R01786, EC 2.7.1.1, 2.7.1.2). Catalysed by hexokinase: HK3, HKDC1, HK1, 104368811; glucokinase: GCK.
alpha-D-Glucose <=> alpha-D-Glucose 6-phosphate. alpha-D-Glucose + ADP <=> alpha-D-Glucose 6-phosphate + AMP (R09085, EC 2.7.1.147). Catalysed by ADP-dependent glucokinase: ADPGK.
D-Glucose 1-phosphate <=> alpha-D-Glucose 6-phosphate (R00959, EC 5.4.2.2). Catalysed by phosphoglucomutase: PGM1 (104365997); phosphoglucomutase / phosphopentomutase: PGM2 (104355872).
Butanoyl-CoA <=> Crotonoyl-CoA. Butanoyl-CoA + FAD <=> FADH2 + Crotonoyl-CoA (R01175, EC 1.3.8.1). Catalysed by butyryl-CoA dehydrogenase: 104359464.
Benzoyl phosphate <=> Benzoate. Benzoyl phosphate + H2O <=> Benzoate + Orthophosphate (R01421, EC 3.6.1.7). Catalysed by acylphosphatase: ACYP2 (104361136), ACYP1 (104369190).
Pyridoxal <=> 4-Pyridoxate. Pyridoxal + Oxygen + H2O <=> 4-Pyridoxate + Hydrogen peroxide (R01709, EC 1.2.3.1). Catalysed by aldehyde oxidase: 104368060.
Pyridoxamine <=> Pyridoxal. Pyridoxamine + H2O + Oxygen <=> Pyridoxal + Ammonia + Hydrogen peroxide (R01710, EC 1.4.3.5). Catalysed by pyridoxamine 5'-phosphate oxidase: PNPO (116960855).
Pyridoxine <=> Pyridoxal. Pyridoxine + Oxygen <=> Pyridoxal + Hydrogen peroxide (R01711, EC 1.4.3.5). Catalysed by pyridoxamine 5'-phosphate oxidase: PNPO.
L-Threonine <=> Glycine. L-Threonine <=> Glycine + Acetaldehyde (R00751, EC 4.1.2.48). Catalysed by threonine aldolase: 116961721.
(S)-Lactate <=> Pyruvate. (S)-Lactate + NAD+ <=> Pyruvate + NADH + H+ (R00703, EC 1.1.1.27). Catalysed by L-lactate dehydrogenase: LDHA (104358990), LDHB (104361592).
epsilon-Caprolactone <=> 6-Hydroxyhexanoic acid. epsilon-Caprolactone + H2O <=> 6-Hydroxyhexanoic acid (R03751, EC 3.1.1.17). Catalysed by gluconolactonase: 104357622, 104368274.
6-Hydroxyhexanoic acid <=> Adipate semialdehyde. 6-Hydroxyhexanoic acid + NADP+ <=> Adipate semialdehyde + NADPH + H+ (R05231, EC 1.1.1.2). Catalysed by alcohol dehydrogenase (NADP+): AKR1A1.
3-Hydroxy-3-(4-methylpent-3-en-1-yl)glutaryl-CoA <=> 7-Methyl-3-oxo-6-octenoyl-CoA. 3-Hydroxy-3-(4-methylpent-3-en-1-yl)glutaryl-CoA <=> 7-Methyl-3-oxo-6-octenoyl-CoA + Acetate (R08090, EC 4.1.3.4). Catalysed by hydroxymethylglutaryl-CoA lyase: HMGCLL1 (104358395), HMGCL (104368050).
3-Hydroxy-5-methylhex-4-enoyl-CoA <=> 5-Methyl-3-oxo-4-hexenoyl-CoA. 3-Hydroxy-5-methylhex-4-enoyl-CoA + NAD+ <=> 5-Methyl-3-oxo-4-hexenoyl-CoA + NADH + H+ (R08094, EC 1.1.1.35). Catalysed by 3-hydroxyacyl-CoA dehydrogenase: HADH.
O-Phospho-L-serine <=> 3-Phosphonooxypyruvate. O-Phospho-L-serine + 2-Oxoglutarate <=> 3-Phosphonooxypyruvate + L-Glutamate (R04173, EC 2.6.1.52). Catalysed by phosphoserine aminotransferase: PSAT1 (104361235).
Chloroacetaldehyde <=> Chloroacetic acid. Chloroacetaldehyde + NAD+ + H2O <=> Chloroacetic acid + NADH + H+ (R05286, EC 1.2.1.3). Catalysed by aldehyde dehydrogenase (NAD+): 104367462, 104367463, ALDH2, ALDH16A1.
trans-3-Chloro-2-propene-1-ol <=> trans-3-Chloroallyl aldehyde. trans-3-Chloro-2-propene-1-ol + NAD+ <=> trans-3-Chloroallyl aldehyde + NADH + H+ (R05233, EC 1.1.1.1). Catalysed by S-(hydroxymethyl)glutathione dehydrogenase / alcohol dehydrogenase: 104368469.
trans-3-Chloroallyl aldehyde <=> trans-3-Chloroacrylic acid. trans-3-Chloroallyl aldehyde + H2O <=> trans-3-Chloroacrylic acid + 2 H+ (R05237, EC 1.2.1.3). Catalysed by aldehyde dehydrogenase (NAD+): 104367462, 104367463, ALDH2, ALDH16A1.
cis-3-Chloro-2-propene-1-ol <=> cis-3-Chloroallyl aldehyde. cis-3-Chloro-2-propene-1-ol + NAD+ <=> cis-3-Chloroallyl aldehyde + NADH + H+ (R05234, EC 1.1.1.1). Catalysed by S-(hydroxymethyl)glutathione dehydrogenase / alcohol dehydrogenase: 104368469.
cis-3-Chloroallyl aldehyde <=> cis-3-Chloroacrylic acid. cis-3-Chloroallyl aldehyde + H2O <=> cis-3-Chloroacrylic acid + 2 H+ (R05238, EC 1.2.1.3). Catalysed by aldehyde dehydrogenase (NAD+): 104367462, 104367463, ALDH2, ALDH16A1.
Phenylacetaldehyde <=> Phenylacetic acid. Phenylacetaldehyde + NAD+ + H2O <=> Phenylacetic acid + NADH + H+ (R02536, EC 1.2.1.5). Catalysed by aldehyde dehydrogenase (NAD(P)+): ALDH3B1, 116961870.
Phenylacetaldehyde <=> Phenylacetic acid. Phenylacetaldehyde + NADP+ + H2O <=> Phenylacetic acid + NADPH + H+ (R02537, EC 1.2.1.5). Catalysed by aldehyde dehydrogenase (NAD(P)+): ALDH3B1, 116961870.
1-Hydroxymethylnaphthalene <=> 1-Naphthaldehyde. 1-Hydroxymethylnaphthalene + NAD+ <=> 1-Naphthaldehyde + NADH + H+ (R06917, EC 1.1.1.1). Catalysed by S-(hydroxymethyl)glutathione dehydrogenase / alcohol dehydrogenase: 104368469.
(2-Naphthyl)methanol <=> 2-Naphthaldehyde. (2-Naphthyl)methanol + NAD+ <=> 2-Naphthaldehyde + NADH + H+ (R06927, EC 1.1.1.1). Catalysed by S-(hydroxymethyl)glutathione dehydrogenase / alcohol dehydrogenase: 104368469.
2,4-Diamino-6-nitrotoluene <=> 4-Acetamido-2-amino-6-nitrotoluene. 2,4-Diamino-6-nitrotoluene + Acetyl-CoA <=> 4-Acetamido-2-amino-6-nitrotoluene + CoA (R08036, EC 2.3.1.5). Catalysed by arylamine N-acetyltransferase: 104357345, 104357346, 104357347.
Citronellyl-CoA <=> Geranoyl-CoA. Citronellyl-CoA + Acceptor <=> Geranoyl-CoA + Reduced acceptor (R08089, EC 1.3.99.-). Catalysed by citronellyl-CoA dehydrogenase: 104357937.

## Other genes on the map
AMACR (104360904): alpha-methylacyl-CoA racemase [K01796; EC 5.1.99.4]
PDHX (104367571): pyruvate dehydrogenase protein X component, mitochondrial [K13997]

## Modules complete in this genome
Pentose phosphate pathway (Pentose phosphate cycle) (M00004)
Pentose phosphate pathway, oxidative phase, glucose-6P => ribulose-5P (M00006)
Pentose phosphate pathway, non-oxidative phase, fructose-6P => ribose-5P (M00007)
